# Arginine and proline metabolism - Sphingopyxis sp. 113P3
KEGG pathway sphp00330
Organism: Sphingopyxis sp. 113P3 (Prokaryotes > Bacteria > Alphaproteobacteria > Sphingopyxis)
The steps and any description are KEGG's general ones. This genome's genes are matched to them by orthology.
Class: Metabolism > Amino acid metabolism

## Proline biosynthesis, glutamate => proline (module M00015, complete in this genome)
Step 1: L-Glutamate => L-Glutamyl 5-phosphate. ATP + L-Glutamate <=> ADP + L-Glutamyl 5-phosphate (R00239, EC 2.7.2.11). Catalysed by glutamate 5-kinase: LH20_16120.
Step 2: L-Glutamyl 5-phosphate => L-Glutamate 5-semialdehyde. L-Glutamate 5-semialdehyde + Orthophosphate + NADP+ <=> L-Glutamyl 5-phosphate + NADPH + H+ (R03313, EC 1.2.1.41). Catalysed by glutamate-5-semialdehyde dehydrogenase: proA (LH20_15210).
Step 3: L-Glutamate 5-semialdehyde <=> (S)-1-Pyrroline-5-carboxylate. L-Glutamate 5-semialdehyde <=> (S)-1-Pyrroline-5-carboxylate + H2O (R03314). Non-enzymatic.
Step 4: (S)-1-Pyrroline-5-carboxylate <=> L-Proline. L-Proline + NADP+ <=> (S)-1-Pyrroline-5-carboxylate + NADPH + H+ (R01251, EC 1.5.1.2). Catalysed by pyrroline-5-carboxylate reductase: LH20_04170, LH20_15685.

## Proline degradation, proline => glutamate (module M00970, complete in this genome)
Step 1: L-Proline => (S)-1-Pyrroline-5-carboxylate. L-Proline + Quinone <=> (S)-1-Pyrroline-5-carboxylate + Hydroquinone (R01253, EC 1.5.5.2). Catalysed by RHH-type transcriptional regulator, proline utilization regulon repressor / proline dehydrogenase / delta 1-pyrroline-5-carboxylate dehydrogenase: putA (LH20_07455).
Step 2: (S)-1-Pyrroline-5-carboxylate <=> L-Glutamate 5-semialdehyde. L-Glutamate 5-semialdehyde <=> (S)-1-Pyrroline-5-carboxylate + H2O (R03314). Non-enzymatic.
Step 3: L-Glutamate 5-semialdehyde => L-Glutamate. L-Glutamate 5-semialdehyde + NADP+ + H2O <=> L-Glutamate + NADPH + H+ (R13148, EC 1.2.1.88). Catalysed by RHH-type transcriptional regulator, proline utilization regulon repressor / proline dehydrogenase / delta 1-pyrroline-5-carboxylate dehydrogenase: putA.

## Arginine succinyltransferase pathway, arginine => glutamate (module M00879, partly present)
Step 1: L-Arginine => N2-Succinyl-L-arginine. Succinyl-CoA + L-Arginine <=> CoA + N2-Succinyl-L-arginine (R00832, EC 2.3.1.109). Catalysed by arginine N-succinyltransferase: LH20_08750.
Step 2: N2-Succinyl-L-arginine => N2-Succinyl-L-ornithine. N2-Succinyl-L-arginine + 2 H2O <=> N2-Succinyl-L-ornithine + CO2 + 2 Ammonia (R04189, EC 3.5.3.23). Catalysed by succinylarginine dihydrolase: LH20_08745.
Step 3: N2-Succinyl-L-ornithine => N-Succinyl-L-glutamate 5-semialdehyde. Reaction R04217. No gene is listed for this step.
Step 4: N-Succinyl-L-glutamate 5-semialdehyde => N-Succinyl-L-glutamate. N-Succinyl-L-glutamate 5-semialdehyde + NAD+ + H2O <=> N-Succinyl-L-glutamate + NADH + H+ (R05049, EC 1.2.1.71). Catalysed by succinylglutamic semialdehyde dehydrogenase: astD (LH20_08495).
Step 5: N-Succinyl-L-glutamate => L-Glutamate. Reaction R00411. No gene is listed for this step.

## Further reactions
N4-Acetylaminobutanal => 4-Acetamidobutanoate. N4-Acetylaminobutanal + NAD+ + H2O <=> 4-Acetamidobutanoate + NADH + H+ (R05050, EC 1.2.1.3). Catalysed by aldehyde dehydrogenase (NAD+): LH20_13080, LH20_16385, LH20_19520.
(S)-1-Pyrroline-5-carboxylate <=> L-Proline. L-Proline + NAD+ <=> (S)-1-Pyrroline-5-carboxylate + NADH + H+ (R01248, EC 1.5.1.2). Catalysed by pyrroline-5-carboxylate reductase: LH20_04170, LH20_15685.
L-Ornithine => Putrescine. L-Ornithine <=> Putrescine + CO2 (R00670, EC 4.1.1.17). Catalysed by ornithine decarboxylase: LH20_11590.
4-Guanidinobutanamide => 4-Guanidinobutanoate. 4-Guanidinobutanamide + H2O <=> 4-Guanidinobutanoate + Ammonia (R03180, EC 3.5.1.4). Catalysed by amidase: LH20_01525.
Agmatine => N-Carbamoylputrescine. Agmatine + H2O <=> N-Carbamoylputrescine + Ammonia (R01416, EC 3.5.3.12). Catalysed by agmatine deiminase: LH20_08570.
N-Carbamoylputrescine => Putrescine. N-Carbamoylputrescine + H2O <=> Putrescine + CO2 + Ammonia (R01152, EC 3.5.1.53). Catalysed by N-carbamoylputrescine amidase: LH20_08565.
4-Aminobutyraldehyde => 4-Aminobutanoate. 4-Aminobutyraldehyde + NADP+ + H2O <=> 4-Aminobutanoate + NADPH + H+ (R01986, EC 1.2.1.3). Catalysed by aldehyde dehydrogenase (NAD+): LH20_13080, LH20_16385, LH20_19520.
4-Aminobutyraldehyde => 4-Aminobutanoate. 4-Aminobutyraldehyde + NAD+ + H2O <=> 4-Aminobutanoate + NADH + H+ (R02549, EC 1.2.1.3). Catalysed by aldehyde dehydrogenase (NAD+): LH20_13080, LH20_16385, LH20_19520.
Agmatine => N1-[(S)-3-amino-3-carboxypropyl]agmatine. N1-[(S)-3-amino-3-carboxypropyl]agmatine + NADP+ + H2O <=> Agmatine + L-Aspartate 4-semialdehyde + NADPH + H+ (R13291, EC 1.5.1.55). Catalysed by carboxyaminopropylagmatine dehydrogenase: LH20_11605.
N1-[(S)-3-amino-3-carboxypropyl]agmatine => N1-(3-Aminopropyl)agmatine. N1-[(S)-3-amino-3-carboxypropyl]agmatine <=> N1-(3-Aminopropyl)agmatine + CO2 (R13284, EC 4.1.1.127). Catalysed by carboxyaminopropylagmatine decarboxylase: LH20_11595.
L-Glutamate 5-semialdehyde => L-Glutamate. L-Glutamate 5-semialdehyde + NAD+ + H2O <=> L-Glutamate + NADH + H+ (R00245, EC 1.2.1.88). Catalysed by RHH-type transcriptional regulator, proline utilization regulon repressor / proline dehydrogenase / delta 1-pyrroline-5-carboxylate dehydrogenase: putA.
(S)-1-Pyrroline-5-carboxylate => L-Glutamate. (S)-1-Pyrroline-5-carboxylate + NAD+ + 2 H2O <=> L-Glutamate + NADH + H+ (R00707, EC 1.2.1.88). Catalysed by RHH-type transcriptional regulator, proline utilization regulon repressor / proline dehydrogenase / delta 1-pyrroline-5-carboxylate dehydrogenase: putA.
L-Proline => Hydroxyproline. L-Proline + 2-Oxoglutarate + Oxygen <=> Hydroxyproline + Succinate + CO2 (R01252, EC 1.14.11.2). Catalysed by prolyl 4-hydroxylase: LH20_07745.
L-1-Pyrroline-3-hydroxy-5-carboxylate => Hydroxyproline. Hydroxyproline + NAD+ <=> L-1-Pyrroline-3-hydroxy-5-carboxylate + NADH + H+ (R03291, EC 1.5.1.2). Catalysed by pyrroline-5-carboxylate reductase: LH20_04170, LH20_15685.
L-1-Pyrroline-3-hydroxy-5-carboxylate => Hydroxyproline. Hydroxyproline + NADP+ <=> L-1-Pyrroline-3-hydroxy-5-carboxylate + NADPH + H+ (R03293, EC 1.5.1.2). Catalysed by pyrroline-5-carboxylate reductase: LH20_04170, LH20_15685.
L-4-Hydroxyglutamate semialdehyde => L-erythro-4-Hydroxyglutamate. L-erythro-4-Hydroxyglutamate + NADH + H+ <=> L-4-Hydroxyglutamate semialdehyde + NAD+ + H2O (R05051, EC 1.2.1.88). Catalysed by RHH-type transcriptional regulator, proline utilization regulon repressor / proline dehydrogenase / delta 1-pyrroline-5-carboxylate dehydrogenase: putA.
L-erythro-4-Hydroxyglutamate => (4R)-4-Hydroxy-2-oxoglutarate. L-erythro-4-Hydroxyglutamate + 2-Oxoglutarate <=> (4R)-4-Hydroxy-2-oxoglutarate + L-Glutamate (R05052, EC 2.6.1.1). Catalysed by aspartate aminotransferase: LH20_02160, LH20_14080.
L-1-Pyrroline-3-hydroxy-5-carboxylate => L-erythro-4-Hydroxyglutamate. L-1-Pyrroline-3-hydroxy-5-carboxylate + NAD+ + 2 H2O <=> L-erythro-4-Hydroxyglutamate + NADH + H+ (R04444, EC 1.2.1.88). Catalysed by RHH-type transcriptional regulator, proline utilization regulon repressor / proline dehydrogenase / delta 1-pyrroline-5-carboxylate dehydrogenase: putA.
L-1-Pyrroline-3-hydroxy-5-carboxylate => L-erythro-4-Hydroxyglutamate. L-1-Pyrroline-3-hydroxy-5-carboxylate + NADP+ + 2 H2O <=> L-erythro-4-Hydroxyglutamate + NADPH + H+ (R04445, EC 1.2.1.88). Catalysed by RHH-type transcriptional regulator, proline utilization regulon repressor / proline dehydrogenase / delta 1-pyrroline-5-carboxylate dehydrogenase: putA.

## Modules complete in this genome
Proline biosynthesis, glutamate => proline (M00015)
Proline degradation, proline => glutamate (M00970)
